One subsystem of Prevotella_sp._TF2-5_[PrespTF25_FD]-draft (thh32/MiMiC2), a genome-scale metabolic model of Prevotella sp.: 5 reactions and 3 genes.

1. fumarate reductase, EC 1.3.5.4
   Fumarate + Menaquinol 8 -> Succinate + Menaquinone 8  (cytosol)
   Genes: scaffold00003_159390_157828 and scaffold00014_27256_25292

2. succinate dehydrogenase (menaquinol 7:0 proton), EC 1.3.5.4
   Fumarate [cytosol] + mql7 [extracellular space] <-> Succinate [cytosol] + Menaquinone 7 [extracellular space]
   Genes: scaffold00003_159390_157828 and scaffold00014_27256_25292

3. fumarate reductase, EC 1.3.5.4
   Fumarate + 2-Demethylmenaquinol 8 -> Succinate + 2-Demethylmenaquinone 8  (cytosol)
   Genes: scaffold00003_159390_157828 and scaffold00014_27256_25292

4. fumarate reductase, EC 1.3.5.4
   Fumarate + Menaquinol6 -> Succinate + Menaquinone6  (cytosol)
   Genes: scaffold00003_159387_157780

5. succinate dehydrogenase (methylmenaquinol 7: 0proton), EC 1.3.5.4
   Fumarate [cytosol] + methymenaquinol 7 [extracellular space] -> Succinate [cytosol] + methylmenaquinone 7 [extracellular space]
   Genes: scaffold00003_159390_157828 and scaffold00014_27256_25292

Genes: scaffold00003_159390_157828, scaffold00014_27256_25292, scaffold00003_159387_157780

Subsystem: NADH to fumarate electron transfer